# Cardiolipin Biosynthesis CL(8:0/8:0/18:0/19:0) (SMP0346000)

Organism: Mus musculus
Category: Metabolite Pathway / Metabolic

## Reactions among these elements
1. Dihydroxyacetone phosphate + NADH => Glycerol 3-phosphate + NAD; enzyme: Glycerol-3-phosphate dehydrogenase [NAD(+)], cytoplasmic (Gpd1)
2. Octanoyl-CoA + Glycerol 3-phosphate => Coenzyme A + LysoPA(8:0/0:0); enzyme: Glycerol-3-phosphate acyltransferase (Gpam)
3. LysoPA(8:0/0:0) + Octanoyl-CoA => Coenzyme A + PA(8:0/8:0); enzyme: 1-Acyl-sn-glycerol-3-phosphate acyltransferase epsilon

## Proteins
Glycerol-3-phosphate dehydrogenase [NAD(+)], cytoplasmic (Gpd1, P13707); Glycerol-3-phosphate dehydrogenase [NAD(+)], cytoplasmic (Gpd1, Q5DTS5); 1-Acyl-sn-glycerol-3-phosphate acyltransferase epsilon (Agpat5, Q9D1E8); 1-acyl-sn-glycerol-3-phosphate acyltransferase epsilon (Agpat5, Q8CGN6); Phosphatidate cytidylyltransferase 2 (Cds2, Q99L43); Phosphatidate cytidylyltransferase 2 (Cds2, Q6NSU1); CDP-diacylglycerol--glycerol-3-phosphate 3-phosphatidyltransferase, mitochondrial (Pgs1, Q8BHF7); CDP-diacylglycerol--glycerol-3-phosphate 3-phosphatidyltransferase, mitochondrial (Pgs1, Q8R4R7); Phosphatidylglycerophosphatase and protein-tyrosine phosphatase 1 (Ptpmt1, Q66GT5); Phosphatidylglycerophosphatase and protein-tyrosine phosphatase 1 (Ptpmt1, Q9D622); Glycerol-3-phosphate acyltransferase; Cardiolipin synthase

## Genes in the diagram
Gpam, Crls1

## Metabolites
Coenzyme A; Cytidine monophosphate; Cytidine triphosphate; Dihydroxyacetone phosphate; Glycerol 3-phosphate; Hydrogen Ion; LysoPA(8:0/0:0); NAD; NADH; Octanoyl-CoA; PA(8:0/8:0); PG(16:0/16:0); Phosphate; Pyrophosphate; Water

## Summary
Cardiolipin (CL) is an important component of the inner mitochondrial membrane where it constitutes about 20% of the total lipid composition. It is essential for the optimal function of numerous enzymes that are involved in mitochondrial energy metabolism (Wikipedia). Cardiolipin biosynthesis occurs mainly in the mitochondria, but there also exists an alternative synthesis route for CDP-diacylglycerol that takes place in the endoplasmic reticulum. This second route may supplement this pathway. All membrane-localized enzymes are coloured dark green in the image. First, dihydroxyacetone phosphate (or glycerone phosphate) from glycolysis is used by the cytosolic enzyme glycerol-3-phosphate dehydrogenase [NAD(+)] to synthesize sn-glycerol 3-phosphate. Second, the mitochondrial outer membrane enzyme glycerol-3-phosphate acyltransferase esterifies an acyl-group to the sn-1 position of sn-glycerol 3-phosphate to form 1-acyl-sn-glycerol 3-phosphate (lysophosphatidic acid or LPA). Third, the enzyme 1-acyl-sn-glycerol-3-phosphate acyltransferase converts LPA into phosphatidic acid (PA or 1,2-diacyl-sn-glycerol 3-phosphate) by esterifying an acyl-group to the sn-2 position of the glycerol backbone. PA is then transferred to the inner mitochondrial membrane to continue cardiolipin synthesis. Fourth, magnesium-dependent phosphatidate cytidylyltransferase catalyzes the conversion of PA into CDP-diacylglycerol. Fifth, CDP-diacylglycerol--glycerol-3-phosphate 3-phosphatidyltransferase synthesizes phosphatidylglycerophosphate (PGP). Sixth, phosphatidylglycerophosphatase and protein-tyrosine phosphatase dephosphorylates PGP to form phosphatidylglycerol (PG). Last, cardiolipin synthase catalyzes the synthesis of cardiolipin by transferring a phosphatidyl group from a second CDP-diacylglycerol to PG. It requires a divalent metal cation cofactor.

## References
PMID 3027100, PMID 3755721, PMID 3015943, PMID 1721057, PMID 16682971, PMID 16141072